Organism: Mus musculus
Category: Metabolic

Description
A triglyceride (TG, triacylglycerol, TAG, or triacylglyceride) is an ester derived from glycerol and three fatty acids. Triglycerides are the main constituents of body fat in humans and other animals, as well as vegetable fat. They are also present in the blood to enable the bidirectional transference of adipose fat and blood glucose from the liver, and are a major component of human skin oils (Wikipedia). De novo biosynthesis of triglycerides is also known as the phosphatidic acid pathway, and it is mainly associated with the liver and adipose tissue. All membrane-localized enzymes are coloured dark green in the image. First, dihydroxyacetone phosphate (or glycerone phosphate) from glycolysis is used by the cytosolic enzyme glycerol-3-phosphate dehydrogenase [NAD(+)] to synthesize sn-glycerol 3-phosphate. Second, the mitochondrial outer membrane enzyme glycerol-3-phosphate acyltransferase esterifies an acyl-group to the sn-1 position of sn-glycerol 3-phosphate to form 1-acyl-sn-glycerol 3-phosphate (lysophosphatidic acid or LPA). The next three steps are localized to the endoplasmic reticulum membrane. The enzyme 1-acyl-sn-glycerol-3-phosphate acyltransferase converts LPA into phosphatidic acid (1,2-diacyl-sn-glycerol 3-phosphate) by esterifying an acyl-group to the sn-2 position of the glycerol backbone. Next, magnesium-dependent phosphatidate phosphatase catalyzes the conversion of phosphatidic acid into diacylglycerol. Last, the enzyme diacylglycerol O-acyltransferase synthesizes triacylglycerol from diacylglycerol and a fatty acyl-CoA.

Steps
1. NADH + Dihydroxyacetone phosphate + Hydrogen Ion => NAD + Glycerol 3-phosphate; catalysed by Glycerol-3-phosphate dehydrogenase [NAD(+)], cytoplasmic (Gpd1)
2. Gondoyl-CoA + Glycerol 3-phosphate => Coenzyme A + LPA(20:1(11Z)/0:0); catalysed by Glycerol-3-phosphate acyltransferase 1, mitochondrial (Gpam)
3. Transport: LPA(20:1(11Z)/0:0) [Mitochondrial Outer Membrane] => LPA(20:1(11Z)/0:0) [Endoplasmic Reticulum Membrane]
4. LPA(20:1(11Z)/0:0) + Eicosadienoyl-CoA => Coenzyme A + PA(20:1(11Z)/20:2(11Z,14Z)); catalysed by 1-acyl-sn-glycerol-3-phosphate acyltransferase beta (Agpat2)
5. Water + PA(20:1(11Z)/20:2(11Z,14Z)) => DG(20:1(11Z)/20:2(11Z,14Z)/0:0) + Phosphate; catalysed by Phosphatidate phosphatase LPIN1 (Lpin1)
6. DG(20:1(11Z)/20:2(11Z,14Z)/0:0) + Meadoyl-CoA => Coenzyme A + TG(20:1(11Z)/20:2(11Z,14Z)/20:3(5Z,8Z,11Z)); catalysed by Diacylglycerol O-acyltransferase 1 (Dgat1)

Linked pathways
Glycolysis via Dihydroxyacetone phosphate

Proteins
Diacylglycerol O-acyltransferase 1 (Dgat1, Q9Z2A7); Glycerol-3-phosphate acyltransferase 1, mitochondrial (Gpam, Q61586); Phosphatidate phosphatase LPIN1 (Lpin1, Q91ZP3); 1-acyl-sn-glycerol-3-phosphate acyltransferase beta (Agpat2, Q8K3K7); Glycerol-3-phosphate dehydrogenase [NAD(+)], cytoplasmic (Gpd1, P13707)

Metabolites
Coenzyme A; DG(20:1(11Z)/20:2(11Z,14Z)/0:0); Dihydroxyacetone phosphate; Eicosadienoyl-CoA; Glycerol 3-phosphate; Gondoyl-CoA; Hydrogen Ion; LPA(20:1(11Z)/0:0); Meadoyl-CoA; NAD; NADH; PA(20:1(11Z)/20:2(11Z,14Z)); Phosphate; TG(20:1(11Z)/20:2(11Z,14Z)/20:3(5Z,8Z,11Z)); Water

Pathway: De Novo Triacylglycerol Biosynthesis TG(20:1(11Z)/20:2(11Z,14Z)/20:3(5Z,8Z,11Z)) (SMP0067605, PW068615)